L-tyrosine degradation III in an organism or community that the file does not name
Subsystem of filtered-Reactions.tbl (DriesClose/Validation-PaRMMoSaHN), a genome-scale metabolic model of an organism or community that the file does not name. It holds 19 reactions and 10 genes.

reaction | equation | compartment | EC | gene rule | PMID
rxn00483_c0: L-Tryptophan:2-oxoglutarate aminotransferase | 2-Oxoglutarate + L-Tryptophan <=> L-Glutamate + Indolepyruvate | cytosol | 2.6.1.1, 2.6.1.57, 2.6.1.27 | HFBJIN_09260 or HFBJIN_21080 or HFBJIN_22180 | -
rxn01947_c0: 5-Hydroxy-L-tryptophan:2-oxoglutarate aminotransferase | 2-Oxoglutarate + 5-Hydroxy-L-tryptophan <=> L-Glutamate + 5-Hydroxyindolepyruvate | cytosol | 2.6.1.1, 2.6.1.57, 2.6.1.27 | HFBJIN_09260 or HFBJIN_21080 or HFBJIN_22180 | -
rxn00543_c0: Ethanol:NAD+ oxidoreductase | NAD + Ethanol <=> H+ + NADH + Acetaldehyde | cytosol | 1.1.1.1 | HFBJIN_01535 or HFBJIN_08875 or HFBJIN_11365 | -
rxn00763_c0: Glycerol:NAD+ oxidoreductase | NAD + Glycerol <=> H+ + NADH + D-Glyceraldehyde | cytosol | 1.1.1.1 | HFBJIN_01535 or HFBJIN_08875 or HFBJIN_09995 or HFBJIN_11365 or HFBJIN_12605 or HFBJIN_20295 | -
rxn01530_c0: Retinol:NAD+ oxidoreductase | NAD + Retinol <=> H+ + NADH + Retinal | cytosol | 1.1.1.1 | HFBJIN_01535 or HFBJIN_08875 or HFBJIN_11365 | -
rxn01710_c0: Propane-1,3-diol:NAD+ 1-oxidoreductase | H+ + NADH + Propanal <=> NAD + Optal | cytosol | 1.1.1.1 | HFBJIN_01535 or HFBJIN_08875 or HFBJIN_10130 or HFBJIN_11365 | -
rxn01902_c0: Phenylethylalcohol:NAD+ oxidoreductase | NAD + 2-phenylethanol <=> H+ + NADH + alpha-Tolualdehyde | cytosol | 1.1.1.1 | HFBJIN_01535 or HFBJIN_08875 or HFBJIN_11365 | -
rxn02996_c0: 4-Hydroxyphenylethanol:NAD+ oxidoreductase | NAD + Tyrosol <=> H+ + NADH + 4-Hydroxyphenylacetaldehyde | cytosol | 1.1.1.1 | HFBJIN_01535 or HFBJIN_08875 or HFBJIN_11365 | -
rxn03282_c0: rxn03282 | NAD + 5beta-Cholestane-3alpha,7alpha,26-triol <=> H+ + NADH + 3alpha,7alpha-Dihydroxy-5beta-cholestan-26-al | cytosol | 1.1.1.1 | HFBJIN_01535 or HFBJIN_08875 or HFBJIN_11365 | -
rxn03333_c0: 3,4-Dihydroxyphenylethyleneglycol:NAD+ oxidoreductase | NAD + 3,4-Dihydroxyphenylethyleneglycol <=> H+ + NADH + 3,4-Dihydroxymandelaldehyde | cytosol | 1.1.1.1 | HFBJIN_01535 or HFBJIN_08875 or HFBJIN_11365 | -
rxn03955_c0: 3-Methylbutanol:NAD(P) oxidoreductase | NAD + Isoamyl alcohol <=> H+ + NADH + 3-Methylbutanal | cytosol | 1.1.1.1 | HFBJIN_01535 or HFBJIN_08875 or HFBJIN_11365 | -
rxn04726_c0: 1-hydroxymethylnaphthalene:NAD+ oxidoreductase | NAD + 1-Naphthalenemethanol <=> H+ + NADH + 1-Naphthaldehyde | cytosol | 1.1.1.1 | HFBJIN_01535 or HFBJIN_08875 or HFBJIN_11365 | -
rxn04736_c0: (2-naphthyl)methanol:NAD+ oxidoreductase | NAD + (2-Naphthyl)methanol <=> H+ + NADH + 2-Naphthaldehyde | cytosol | 1.1.1.1 | HFBJIN_01535 or HFBJIN_08875 or HFBJIN_11365 | -
rxn04908_c0: Trichloroethanol:NAD+ oxidoreductase | H+ + NADH + Chloral hydrate => H2O + NAD + Trichloroethanol | cytosol | 1.1.1.1 | HFBJIN_01535 or HFBJIN_08875 or HFBJIN_11365 | -
rxn11809_c0: alcophosphamide:NAD+ oxidoreductase | H+ + NADH + Aldophosphamide <=> NAD + Alcophosphamide | cytosol | 1.1.1.1 | HFBJIN_01535 or HFBJIN_08875 or HFBJIN_11365 | -
rxn11834_c0: 2-phenyl-1,3-propanediol monocarbamate:NAD+ oxidoreductase | NAD + 2-Phenyl-1,3-propanediol monocarbamate <=> H+ + NADH + 3-Carbamoyl-2-phenylpropionaldehyde | cytosol | 1.1.1.1 | HFBJIN_01535 or HFBJIN_08875 or HFBJIN_11365 | -
rxn11838_c0: 4-hydroxy-5-phenyltetrahydro-1,3-oxazin-2-one:NAD+ oxidoreductase | NAD + 4-Hydroxy-5-phenyltetrahydro-1,3-oxazin-2-one <=> H+ + NADH + 5-Phenyl-1,3-oxazinane-2,4-dione | cytosol | 1.1.1.1 | HFBJIN_01535 or HFBJIN_08875 or HFBJIN_11365 | -
rxn14054_c0: trans-3-Chloro-2-propene-1-ol:NAD+ oxidoreductase | NAD + trans-3-Chloro-2-propene-1-ol <=> H+ + NADH + 3-Chloroallyl aldehyde | cytosol | 1.1.1.1 | HFBJIN_01535 or HFBJIN_08875 or HFBJIN_11365 | -
rxn14089_c0: cis-3-Chloro-2-propene-1-ol:NAD+ oxidoreductase | NAD + cis-3-Chloro-2-propene-1-ol <=> H+ + NADH + cis-3-Chloroallyl aldehyde | cytosol | 1.1.1.1 | HFBJIN_01535 or HFBJIN_08875 or HFBJIN_11365 | -

Genes: HFBJIN_09260, HFBJIN_21080, HFBJIN_22180, HFBJIN_01535, HFBJIN_08875, HFBJIN_11365, HFBJIN_09995, HFBJIN_12605, HFBJIN_20295, HFBJIN_10130